Amino acids and related molecules in Desulfovibrio cf magneticus IFRC170
Subsystem of EMBL GEMs Desulfovibrio cf magneticus IFRC170, a genome-scale metabolic model of Desulfovibrio cf magneticus IFRC170. It holds 12 reactions and 7 genes.
The model file names no subsystems; reactions are grouped by the subsystem or pathway that their identifiers have in BiGG, VMH, KEGG or MetaCyc, so a group may be only a fragment of its pathway.

1. Tetrahydrodipicolinate acetyltransferase (APATi), EC 2.3.1.-, 2.3.1.89
   Acetyl-CoA + H2O + 2,3,4,5-Tetrahydrodipicolinate → CoA + N Acetyl L 2 amino 6 oxopimelate  (cytosol)

2. Acetyl L L diaminopimelate aminotransferase (APTA1i)
   L-Glutamate + N Acetyl L 2 amino 6 oxopimelate → 2-Oxoglutarate + N6 Acetyl LL 2 6 diaminopimelate  (cytosol)
   Genes: WP_024825468.1

3. N6 acetyl LL 2 6 diaminoheptanedioate amidohydrolase (ADPDA)
   H2O + N6 Acetyl LL 2 6 diaminopimelate ⇌ LL-2,6-Diaminoheptanedioate + Acetate  (cytosol)

4. Imidazole glycerol 3 phosphate synthase (IG3PS_1), EC 2.4.2.-, 4.1.3.-, 4.3.2.
   L-Glutamine + 5-[(5-phospho-1-deoxyribulos-1-ylamino)methylideneamino]-1-(5-phosphoribosyl)imidazole-4-carboxamide → 5-Amino-1-(5-Phospho-D-ribosyl)imidazole-4-carboxamide + D-erythro-1-(Imidazol-4-yl)glycerol 3-phosphate + L-Glutamate + 2 H+  (cytosol)
   Genes: WP_024826768.1

5. Imidazoleglycerol phosphate dehydratase (IGPDH_1), EC 4.2.1.19
   D-erythro-1-(Imidazol-4-yl)glycerol 3-phosphate + H+ → H2O + 3-(Imidazol-4-yl)-2-oxopropyl phosphate  (cytosol)
   Genes: WP_024826623.1

6. Histidinol phosphate transaminase (HSTPTr), EC 2.6.1.9
   L-Glutamate + 3-(Imidazol-4-yl)-2-oxopropyl phosphate → 2-Oxoglutarate + H+ + L-Histidinol phosphate  (cytosol)
   Genes: WP_024823505.1

7. Ornithine carbamoyltransferase (OCBT_1), EC 2.1.3.3
   Carbamoyl phosphate + L Ornithine ⇌ L-Citrulline + H+ + Phosphate  (cytosol)
   Genes: WP_024826861.1

8. O succinylhomoserine lyase  methanethiol (SHSL3), EC 4.2.99.9
   O-Succinyl-L-homoserine + Methanethiol → H+ + L-Methionine + Succinate  (cytosol)

9. L methionine S oxide reductase  H2O2 (METSR_S2)
   Hydrogen peroxide + L-Methionine → H2O + L Methionine S oxide  (cytosol)
   Genes: WP_024825724.1

10. L methionine S oxide reductase  trdrd (METSR_S1), EC 1.8.4.13, 1.8.4.14
   Reduced thioredoxin + L Methionine S oxide → H2O + L-Methionine + Oxidized thioredoxin  (cytosol)
   Genes: WP_024825724.1

11. Tryptophanase  L cysteine (TRPAS1), EC 4.4.1.1, 4.4.1.28, 4.4.1.8
   L-Cysteine + H2O → H+ + Hydrogen sulfide + Ammonium + Pyruvate  (cytosol)
   Genes: WP_024823532.1

12. 2 keto 4 methylthiobutyrate transamination (UNK5)
   L-Aspartate + 2-keto-4-methylthiobutyrate → L-Methionine + Oxaloacetate  (cytosol)